iAB965 (AJBones/PhD-Models): Carbon fixation in photosynthetic organisms
Organism: an organism or community that the file does not name
4 reactions and 11 genes.

reaction | equation | compartment | EC | gene rule | PMID
FBA: D-Fructose-1,6-bisphosphate D-glyceraldehyde-3-phosphate-lyase | D-Fructose 1,6-bisphosphate ⇌ Dihydroxyacetone phosphate + Glyceraldehyde 3-phosphate | cytoplasm | 4.1.2.13 | gp_Cbei___THREE____ZERO____THREE____NINE__ or gp_Cbei___FOUR____FIVE____FIVE____ONE__ or gp_Cbei___ONE____NINE____ZERO____THREE__ | -
FBA3: Sedoheptulose 1,7-bisphosphate D-glyceraldehyde-3-phosphate-lyase | Sedoheptulose 1,7-bisphosphate ⇌ Dihydroxyacetone phosphate + D-Erythrose 4-phosphate | cytoplasm | 4.1.2, 4.1.2.13 | gp_Cbei___THREE____ZERO____THREE____NINE__ or gp_Cbei___FOUR____FIVE____FIVE____ONE__ | -
TKT2: D-Fructose 6-phosphate:D-glyceraldehyde-3-phosphate glycolaldehyde | D-Fructose 6-phosphate + Glyceraldehyde 3-phosphate → D-Erythrose 4-phosphate + D-Xylulose 5-phosphate | cytoplasm | 2.2.1.1 | gp_Cbei___FOUR____EIGHT____SEVEN____ZERO__ or gp_Cbei___FOUR____SIX____FOUR____FOUR__ or gp_Cbei___FOUR____EIGHT____SEVEN____ONE__ or gp_Cbei___ZERO____FIVE____THREE____TWO__ or gp_Cbei___TWO____THREE____EIGHT____SEVEN__ or gp_Cbei___FOUR____FOUR____FIVE____FOUR__ | -
FBP: D-Fructose-1,6-bisphosphate 1-phosphohydrolase | D-Fructose 1,6-bisphosphate + H2O → D-Fructose 6-phosphate + Phosphate | cytoplasm | 3.1.3.11 | gp_Cbei___TWO____FOUR____SIX____SEVEN__ or gp_Cbei___FOUR____FIVE____FOUR____ONE__ | -

Genes: gp_Cbei___THREE____ZERO____THREE____NINE__, gp_Cbei___FOUR____FIVE____FIVE____ONE__, gp_Cbei___ONE____NINE____ZERO____THREE__, gp_Cbei___TWO____FOUR____SIX____SEVEN__, gp_Cbei___FOUR____FIVE____FOUR____ONE__, gp_Cbei___FOUR____EIGHT____SEVEN____ZERO__, gp_Cbei___FOUR____SIX____FOUR____FOUR__, gp_Cbei___FOUR____EIGHT____SEVEN____ONE__, gp_Cbei___ZERO____FIVE____THREE____TWO__, gp_Cbei___TWO____THREE____EIGHT____SEVEN__, gp_Cbei___FOUR____FOUR____FIVE____FOUR__